Biosynthesis of unsaturated fatty acids in Halobacteroides halobius (strain ATCC 35273 / DSM 5150 / MD-1)
Subsystem of Path2Models BMID000000142070, a genome-scale metabolic model of Halobacteroides halobius (strain ATCC 35273 / DSM 5150 / MD-1). It holds 5 reactions and 5 genes.
The model assigns no subsystems; reactions are grouped by the KEGG pathway of their KEGG reaction, so a group may be only a fragment of its pathway. Arrows are two-way because the pipeline did not curate directions.

1. R07764 (MNXR148_i), EC 4.2.1.134
   H2O + (2E)-Octadecenoyl-[acp] <=> 3-Hydroxyoctadecanoyl-[acp]  (intracellular)
   Genes: Halha_2426
   KEGG R07764

2. R07763 (MNXR192_i), EC 1.1.1.100
   H(+) + 3-Oxostearoyl-[acp] + NADPH <=> 3-Hydroxyoctadecanoyl-[acp] + NADP(+)  (intracellular)
   Genes: Halha_1418 or Halha_1553
   KEGG R07763

3. R07759 (MNXR60504_i), EC 1.1.1.-, 1.1.1.211, 1.1.1.330
   H(+) + 3-oxooctadecanoyl-CoA(4-) + NADPH <=> 3-hydroxyoctadecanoyl-CoA(4-) + NADP(+)  (intracellular)
   Genes: Halha_1418 or Halha_1553
   KEGG R07759

4. R07762 (MNXR36453_i), EC 2.3.1.179, 2.3.1.199, 2.3.1.41
   CO(2) + 3-Oxostearoyl-[acp] + holo-[acyl-carrier protein] <=> carboxyacetyl-[acyl-carrier protein] + palmitoyl-[acyl-carrier protein]  (intracellular)
   Genes: Halha_1415
   KEGG R07762

5. R07765 (MNXR1839_i), EC 1.3.1.93
   H(+) + NADH(2-) + (2E)-Octadecenoyl-[acp] <=> Octadecanoyl-[acyl-carrier protein] + NAD(+)  (intracellular)
   Genes: Halha_1420
   KEGG R07765